One subsystem of BPE_RA12 (Devlin-Moyer/macaw), a genome-scale metabolic model of an organism or community that the file does not name: 9 reactions and 12 genes.

1. 2,3-dihydroxybenzoate carboxy-lyase, EC 4.1.1.46
   2,3-Dihydroxybenzoate <=> CO2 + Catechol  (system)
   Genes: BP0578

2. (S)-3-Hydroxybutanoyl-CoA:NADP+ oxidoreductase, EC 1.1.1.157
   NADP+ + (S)-3-Hydroxybutanoyl-CoA <=> NADPH + H+ + Acetoacetyl-CoA  (system)
   Genes: BP0217

3. 4-Carboxymuconolactone carboxy-lyase, EC 4.1.1.44
   2-Carboxy-2,5-dihydro-5-oxofuran-2-acetate <=> CO2 + 2-Oxo-2,3-dihydrofuran-5-acetate  (system)
   Genes: BP0231

4. 4-carboxymethylbut-3-en-4-olide enol-lactonohydrolase, EC 3.1.1.24
   H2O + 2-Oxo-2,3-dihydrofuran-5-acetate <=> 3-Oxoadipate  (system)
   Genes: BP0225

5. Succinyl-CoA:3-oxoadipate CoA-transferase, EC 2.8.3.6
   Succinyl-CoA + 3-Oxoadipate <=> Succinate + 3-Oxoadipyl-CoA  (system)
   Genes: BP0221 or BP1788 or BP0222 or BP1789

6. (S)-5-oxo-2,5-dihydrofuran-2-acetate delta3-delat2-isomerase, EC 5.3.3.4
   (S)-5-Oxo-2,5-dihydrofuran-2-acetate <=> 2-Oxo-2,3-dihydrofuran-5-acetate  (system)
   Genes: BP0223

7. 4-oxalocrotonate tautomerase, EC 5.3.2.6
   2-Hydroxymuconate <=> gamma-Oxalocrotonate  (system)
   Genes: BP0544

8. 3-hydroxypimeloyl-CoA:NAD+ oxidoreductase, EC 1.1.1.35, 1.1.1.259
   NAD+ + 3-Hydroxypimeloyl-CoA <=> NADH + H+ + 3-Oxopimeloyl-CoA  (system)
   Genes: BP0669

9. dicarboxylate 3oxoacyl-coa thiolase (c7:0), EC 2.3.1.16
   CoA + 3-Oxopimeloyl-CoA <=> Acetyl-CoA + Glutaryl-CoA  (system)
   Genes: BP2759

Genes: BP0578, BP0217, BP0221, BP1788, BP0222, BP1789, BP0225, BP0231, BP0544, BP0669, BP2759, BP0223

Subsystem: Benzoate degradation